D-Amino acid metabolism - Yersinia enterocolitica 2516-87
KEGG pathway yet00470
Organism: Yersinia enterocolitica 2516-87 (Prokaryotes > Bacteria > Enterobacteria > Yersinia)
The steps and any description are KEGG's general ones. This genome's genes are matched to them by orthology.
Class: Metabolism > Metabolism of other amino acids

[Reactions]
  L-Arginine <=> D-Arginine (R00567, EC 5.1.1.10). Catalysed by amino-acid racemase: CH48_365.
  L-Alanine <=> D-Alanine (R00401, EC 5.1.1.1). Catalysed by alanine racemase: alr (CH48_3966), alr (CH48_2053).
  D-Alanine => D-Alanyl-D-alanine. ATP + 2 D-Alanine <=> ADP + Orthophosphate + D-Alanyl-D-alanine (R01150, EC 6.3.2.4). Catalysed by D-alanine-D-alanine ligase: CH48_929, CH48_2626.
  L-Glutamine <=> D-Glutamine (R00579, EC 5.1.1.10). Catalysed by amino-acid racemase: CH48_365.
  D-Glutamine => D-Glutamate. D-Glutamine + H2O <=> D-Glutamate + Ammonia (R01579, EC 3.5.1.2). Catalysed by glutaminase: glsA (CH48_3999), glsA (CH48_2227), glsA (CH48_2415).
  D-Glutamate => UDP-N-acetylmuramoyl-L-alanyl-D-glutamate. ATP + UDP-N-acetylmuramoyl-L-alanine + D-Glutamate <=> ADP + Orthophosphate + UDP-N-acetylmuramoyl-L-alanyl-D-glutamate (R02783, EC 6.3.2.9). Catalysed by UDP-N-acetylmuramoylalanine--D-glutamate ligase: murD (CH48_933).
  N-Acetyl-D-glutamate <=> N-Acetyl-L-glutamate (R13097, EC 5.1.1.25). Catalysed by L-Ala-D/L-Glu epimerase / N-acetyl-D-glutamate racemase: CH48_3718.
  L-Glutamate <=> D-Glutamate (R00260, EC 5.1.1.3). Catalysed by glutamate racemase: murI (CH48_1819).
  L-Serine <=> D-Serine (R00589, EC 5.1.1.10). Catalysed by amino-acid racemase: CH48_365.
  L-Ornithine <=> D-Ornithine (R00672, EC 5.1.1.10). Catalysed by amino-acid racemase: CH48_365.
  D-Phenylalanine => Phenylpyruvate. D-Phenylalanine + H2O + Quinone <=> Phenylpyruvate + Ammonia + Hydroquinone (R01374, EC 1.4.5.1). Catalysed by D-amino-acid dehydrogenase: CH48_3967.
  L-Cysteine <=> D-Cysteine (R00903, EC 5.1.1.10). Catalysed by amino-acid racemase: CH48_365.
  D-Cysteine => Pyruvate. D-Cysteine + H2O <=> Hydrogen sulfide + Ammonia + Pyruvate (R01874, EC 4.4.1.15). Catalysed by D-cysteine desulfhydrase: dcyD (CH48_3348).
  LL-2,6-Diaminoheptanedioate <=> meso-2,6-Diaminoheptanedioate (R02735, EC 5.1.1.7). Catalysed by diaminopimelate epimerase: dapF (CH48_1888).
  meso-2,6-Diaminoheptanedioate => L-Lysine. meso-2,6-Diaminoheptanedioate <=> L-Lysine + CO2 (R00451, EC 4.1.1.20). Catalysed by diaminopimelate decarboxylase: lysA (CH48_782).
  L-Lysine <=> D-Lysine (R00460, EC 5.1.1.10). Catalysed by amino-acid racemase: CH48_365.
